One subsystem of unknown_taxon_SEED_model (opencobra/COBRA.papers), a genome-scale metabolic model of Achromobacter insuavis: 6 reactions and 4 genes.
The model file names no subsystems; reactions are grouped by the subsystem or pathway that their identifiers have in BiGG, VMH, KEGG or MetaCyc, so a group may be only a fragment of its pathway.

1. Undecaprenyl-diphosphate phosphohydrolase, EC 3.6.1.27
   H2O + Bactoprenyl diphosphate => Phosphate + 2 H+ + Undecaprenylphosphate  (cytosol_0)
   Genes: Achromobacter_insuavis_AXX_A__.RAST.CDS.310

2. UDPMurAcoyl L Ala D gamma Glu L Lys D Ala D Ala undecaprenyl phosphate phospho N acetylmuramoyl pentapeptide transferase, EC 2.7.8.13
   Undecaprenylphosphate + UDPMurAc(oyl-L-Ala-D-gamma-Glu-L-Lys-D-Ala-D-Ala) <=> UMP + MurAc(oyl-L-Ala-D-gamma-Glu-L-Lys-D-Ala-D-Ala)-diphospho- undecaprenol  (cytosol_0)
   Genes: Achromobacter_insuavis_AXX_A__.RAST.CDS.2969

3. UDP N acetylmuramoyl L alanyl gamma D glutamyl meso 2 6 diaminopimeloyl D alanyl D alanine undecaprenyl phosphate phospho N acetylmuramoyl pentapeptide transferase, EC 2.7.8.13
   Undecaprenylphosphate + UDP-N-acetylmuramoyl-L-alanyl-D-glutamyl-6-carboxy-L-lysyl-D-alanyl- D-alanine <=> UMP + Undecaprenyl-diphospho-N-acetylmuramoyl-L-alanyl-D-glutamyl-meso-2-6-diaminopimeloyl-D-alanyl-D-alanine  (cytosol_0)
   Genes: Achromobacter_insuavis_AXX_A__.RAST.CDS.2969

4. UDP N acetyl D glucosamine undecaprenyl diphospho N acetylmuramoyl L alanyl gamma D glutamyl meso 2 6 diaminopimeloyl D alanyl D alanine 4 beta N acetylglucosaminlytransferase, EC 2.4.1.227
   UDP-N-acetylglucosamine + Undecaprenyl-diphospho-N-acetylmuramoyl-L-alanyl-D-glutamyl-meso-2-6-diaminopimeloyl-D-alanyl-D-alanine <=> UDP + Undecaprenyl-diphospho-N-acetylmuramoyl--N-acetylglucosamine-L-ala-D-glu-meso-2-6-diaminopimeloyl-D-ala-D-ala  (cytosol_0)
   Genes: Achromobacter_insuavis_AXX_A__.RAST.CDS.2972

5. UDP N acetyl D glucosamine N acetyl alpha D muramyloyl L Ala gamma D Glu L Lys D Ala D Ala diphosphoundecaprenol 4 beta N acetylglucosaminlytransferase, EC 2.4.1.227
   UDP-N-acetylglucosamine + MurAc(oyl-L-Ala-D-gamma-Glu-L-Lys-D-Ala-D-Ala)-diphospho- undecaprenol <=> UDP + Undecaprenyl-diphospho-N-acetylmuramoyl-(N-acetylglucosamine)-L-alanyl-gamma-D-glutamyl-L-lysyl-D-alanyl-D-alanine  (cytosol_0)
   Genes: Achromobacter_insuavis_AXX_A__.RAST.CDS.2972

6. Undecaprenyl diphospho N acetylmuramoyl N acetylglucosamine L alanyl gamma D glutamyl L lysyl D alanyl D alanine ammonia ligase ADP forming, EC 6.3.5.-
   ATP + NH3 + Undecaprenyl-diphospho-N-acetylmuramoyl-(N-acetylglucosamine)-L-alanyl-gamma-D-glutamyl-L-lysyl-D-alanyl-D-alanine => ADP + Phosphate + H+ + Undecaprenyl-diphospho-N-acetylmuramoyl-(N-acetylglucosamine)-L-alanyl-D-isoglutaminyl-L-lysyl-D-alanyl-D-alanine  (cytosol_0)
   Genes: Achromobacter_insuavis_AXX_A__.RAST.CDS.4862

Subsystem: Peptidoglycan biosynthesis